# Cardiolipin Biosynthesis CL(18:4(6Z,9Z,12Z,15Z)/20:5(5Z,8Z,11Z,14Z,17Z)/16:0/20:4(5Z,8Z,11Z,14Z)) (SMP0298349)

Organism: Mus musculus
Category: Metabolite Pathway / Metabolic

## Description
Cardiolipin (CL) is an important component of the inner mitochondrial membrane where it constitutes about 20% of the total lipid composition. It is essential for the optimal function of numerous enzymes that are involved in mitochondrial energy metabolism (Wikipedia). Cardiolipin biosynthesis occurs mainly in the mitochondria, but there also exists an alternative synthesis route for CDP-diacylglycerol that takes place in the endoplasmic reticulum. This second route may supplement this pathway. All membrane-localized enzymes are coloured dark green in the image. First, dihydroxyacetone phosphate (or glycerone phosphate) from glycolysis is used by the cytosolic enzyme glycerol-3-phosphate dehydrogenase [NAD(+)] to synthesize sn-glycerol 3-phosphate. Second, the mitochondrial outer membrane enzyme glycerol-3-phosphate acyltransferase esterifies an acyl-group to the sn-1 position of sn-glycerol 3-phosphate to form 1-acyl-sn-glycerol 3-phosphate (lysophosphatidic acid or LPA). Third, the enzyme 1-acyl-sn-glycerol-3-phosphate acyltransferase converts LPA into phosphatidic acid (PA or 1,2-diacyl-sn-glycerol 3-phosphate) by esterifying an acyl-group to the sn-2 position of the glycerol backbone. PA is then transferred to the inner mitochondrial membrane to continue cardiolipin synthesis. Fourth, magnesium-dependent phosphatidate cytidylyltransferase catalyzes the conversion of PA into CDP-diacylglycerol. Fifth, CDP-diacylglycerol--glycerol-3-phosphate 3-phosphatidyltransferase synthesizes phosphatidylglycerophosphate (PGP). Sixth, phosphatidylglycerophosphatase and protein-tyrosine phosphatase dephosphorylates PGP to form phosphatidylglycerol (PG). Last, cardiolipin synthase catalyzes the synthesis of cardiolipin by transferring a phosphatidyl group from a second CDP-diacylglycerol to PG. It requires a divalent metal cation cofactor.

## Reactions among these elements
1. Dihydroxyacetone phosphate + NADH => Glycerol 3-phosphate + NAD; catalyst: Glycerol-3-phosphate dehydrogenase [NAD(+)], cytoplasmic (Gpd1)
2. Stearidonoyl-CoA + Glycerol 3-phosphate => Coenzyme A + LysoPA(18:4(6Z,9Z,12Z,15Z)/0:0); catalyst: Glycerol-3-phosphate acyltransferase (Gpam)
3. LysoPA(18:4(6Z,9Z,12Z,15Z)/0:0) + Eicosapentaenoyl-CoA => Coenzyme A + PA(18:4(6Z,9Z,12Z,15Z)/20:5(5Z,8Z,11Z,14Z,17Z)); catalyst: 1-Acyl-sn-glycerol-3-phosphate acyltransferase epsilon

## Proteins
Glycerol-3-phosphate dehydrogenase [NAD(+)], cytoplasmic (Gpd1, P13707); Glycerol-3-phosphate dehydrogenase [NAD(+)], cytoplasmic (Gpd1, Q5DTS5); 1-Acyl-sn-glycerol-3-phosphate acyltransferase epsilon (Agpat5, Q9D1E8); 1-acyl-sn-glycerol-3-phosphate acyltransferase epsilon (Agpat5, Q8CGN6); Phosphatidate cytidylyltransferase 2 (Cds2, Q99L43); Phosphatidate cytidylyltransferase 2 (Cds2, Q6NSU1); CDP-diacylglycerol--glycerol-3-phosphate 3-phosphatidyltransferase, mitochondrial (Pgs1, Q8BHF7); CDP-diacylglycerol--glycerol-3-phosphate 3-phosphatidyltransferase, mitochondrial (Pgs1, Q8R4R7); Phosphatidylglycerophosphatase and protein-tyrosine phosphatase 1 (Ptpmt1, Q66GT5); Phosphatidylglycerophosphatase and protein-tyrosine phosphatase 1 (Ptpmt1, Q9D622); Glycerol-3-phosphate acyltransferase; Cardiolipin synthase

## Genes in the diagram
Gpam, Crls1

## Metabolites
CDP-DG(16:0/20:4(5Z,8Z,11Z,14Z)); Coenzyme A; Cytidine monophosphate; Cytidine triphosphate; Dihydroxyacetone phosphate; Eicosapentaenoyl-CoA; Glycerol 3-phosphate; Hydrogen Ion; LysoPA(18:4(6Z,9Z,12Z,15Z)/0:0); NAD; NADH; PA(18:4(6Z,9Z,12Z,15Z)/20:5(5Z,8Z,11Z,14Z,17Z)); PG(16:0/16:0); Phosphate; Pyrophosphate; Stearidonoyl-CoA; Water

## References
PMID 3027100, PMID 3755721, PMID 3015943, PMID 1721057, PMID 16682971, PMID 16141072